Path2Models BMID000000142521: Vitamin B6 metabolism
Organism: Corynebacterium glutamicum (strain ATCC 13032 / DSM 20300 / JCM 1318 / LMG 3730 / NCIMB 10025)
16 reactions and 10 genes.
The model assigns no subsystems; reactions are grouped by the KEGG pathway of their KEGG reaction, so a group may be only a fragment of its pathway. Arrows are two-way because the pipeline did not curate directions.

1. ATP:pyridoxal 5'-phosphotransferase, EC 2.7.1.35
   H(+) + pyridoxamine 5'-phosphate(1-) + ADP <=> ATP + pyridoxaminium(1+)  (intracellular)
   Genes: cg1041 or cg3409 or MetaCyc_GJDM_906_MONOMER

2. pyridoxamine-5'-phosphate phosphohydrolase, EC 3.1.3.74
   H2O + pyridoxamine 5'-phosphate(1-) <=> pyridoxaminium(1+) + phosphate  (intracellular)
   Genes: cg1041 or cg3409

3. ATP:pyridoxine 5'-phosphotransferase, EC 2.7.1.-, 2.7.1.35
   H(+) + pyridoxine 5'-phosphate(2-) + ADP <=> ATP + pyridoxine  (intracellular)
   Genes: cg1041 or cg3409

4. pyridoxine-5'-phosphate phosphohydrolase, EC 3.1.3.74
   H2O + pyridoxine 5'-phosphate(2-) <=> pyridoxine + phosphate  (intracellular)
   Genes: cg1041 or cg3409

5. R07406, EC 1.1.1.262
   2 H(+) + (2S)-2-amino-3-oxo-4-(phosphonatooxy)butanoate <=> 3-ammonio-2-oxopropyl phosphate(1-) + CO(2)  (intracellular)

6. pyridoxine 5'-phosphate synthase, EC 2.6.99.2
   H(+) + 2 H2O + pyridoxine 5'-phosphate(2-) + phosphate <=> 3-ammonio-2-oxopropyl phosphate(1-) + 1-deoxy-D-xylulose 5-phosphate(2-)  (intracellular)

7. Pyridoxine 5-phosphate:oxygen oxidoreductase, EC 1.4.3.5
   dioxygen + pyridoxine 5'-phosphate(2-) <=> pyridoxal 5'-phosphate + hydrogen peroxide  (intracellular)

8. Pyridoxal 5-phosphate synthase, EC 4.3.3.6
   H(+) + pyridoxal 5'-phosphate + 3 H2O + L-glutamate + phosphate <=> D-ribulose 5-phosphate(2-) + L-glutamine zwitterion + D-glyceraldehyde 3-phosphate  (intracellular)
   Genes: cg0899 or cg0898

9. ATP:pyridoxal 5'-phosphotransferase, EC 2.7.1.35
   H(+) + pyridoxal 5'-phosphate + ADP <=> ATP + pyridoxal  (intracellular)
   Genes: cg1041 or cg3409 or MetaCyc_GJDM_906_MONOMER

10. pyridoxal-5'-phosphate phosphohydrolase, EC 3.1.3.74
   pyridoxal + phosphate <=> pyridoxal 5'-phosphate + H2O  (intracellular)
   Genes: cg1041 or cg3409

11. Pyridoxamine-5'-phosphate:oxygen oxidoreductase (deaminating), EC 1.4.3.5
   H2O + pyridoxamine 5'-phosphate(1-) + dioxygen <=> NH4(+) + pyridoxal 5'-phosphate + hydrogen peroxide  (intracellular)

12. O-Phospho-4-hydroxy-L-threonine phospho-lyase (adding water), EC 4.2.3.1
   H2O + 4-(phosphonooxy)-L-threonine <=> 4-hydroxy-L-threonine + phosphate  (intracellular)
   Genes: cg2437

13. O-Phospho-4-hydroxy-L-threonine:2-oxoglutarate aminotransferase, EC 2.6.1.52
   2-oxoglutarate + 4-(phosphonooxy)-L-threonine <=> (R)-3-hydroxy-2-oxo-4-(phosphonatoooxy)butanoate + L-glutamate  (intracellular)
   Genes: cg0948 or MetaCyc_GJDM_823_MONOMER

14. 4-phospho-D-erythronate:NAD+ 2-oxidoreductase, EC 1.1.1.290
   H(+) + NADH(2-) + (R)-3-hydroxy-2-oxo-4-(phosphonatoooxy)butanoate <=> 4-O-phosphonato-D-erythronate(3-) + NAD(+)  (intracellular)
   Genes: MetaCyc_GJDM_1268_MONOMER

15. D-erythrose 4-phosphate:NAD+ oxidoreductase, EC 1.2.1.72
   H2O + D-erythrose 4-phosphate(2-) + NAD(+) <=> 2 H(+) + NADH(2-) + 4-O-phosphonato-D-erythronate(3-)  (intracellular)
   Genes: MetaCyc_GJDM_1571_MONOMER

16. NAD-dependent threonine 4-phosphate dehydrogenase, EC 1.1.1.262
   2 H(+) + NADH(2-) + (2S)-2-amino-3-oxo-4-(phosphonatooxy)butanoate <=> 4-(phosphonooxy)-L-threonine + NAD(+)  (intracellular)

Genes: cg0899, cg0898, cg1041, cg3409, MetaCyc_GJDM_906_MONOMER, cg2437, cg0948, MetaCyc_GJDM_823_MONOMER, MetaCyc_GJDM_1268_MONOMER, MetaCyc_GJDM_1571_MONOMER